Pentose phosphate pathway in an organism or community that the file does not name
Subsystem of 2a-srb (ModelSEED/ProjectNotebooks), a genome-scale metabolic model of an organism or community that the file does not name. It holds 10 reactions.
The model file names no subsystems; reactions are grouped by the subsystem or pathway that their identifiers have in BiGG, VMH, KEGG or MetaCyc, so a group may be only a fragment of its pathway.

- D-Xylulose5-phosphate → D-Ribulose5-phosphate in the cytosol_1. D-Ribulose-5-phosphate 3-epimerase_c1 (EC 5.1.3.1), no gene assigned.
- D-Ribulose5-phosphate → ribose-5-phosphate in the cytosol_1. D-ribose-5-phosphate aldose-ketose-isomerase_c1 (EC 5.3.1.6), no gene assigned.
- ribose-5-phosphate + D-Xylulose5-phosphate → Glyceraldehyde3-phosphate + Sedoheptulose7-phosphate in the cytosol_1. Sedoheptulose-7-phosphate:D-glyceraldehyde-3-phosphate glycolaldehyde transferase_c1 (EC 2.2.1.1), no gene assigned.
- D-fructose-6-phosphate + D-Erythrose4-phosphate → Glyceraldehyde3-phosphate + Sedoheptulose7-phosphate in the cytosol_1. sedoheptulose-7-phosphate:D-glyceraldehyde-3-phosphate glyceronetransferase_c1 (EC 2.2.1.2), no gene assigned.
- H2O + 6-phospho-D-glucono-1-5-lactone → H+ + 6-Phospho-D-gluconate in the cytosol_2. 6-Phospho-D-glucono-1,5-lactone lactonohydrolase_c2 (EC 3.1.1.31), no gene assigned.
- 6-Phospho-D-gluconate → H2O + 2-Keto-3-deoxy-6-phosphogluconate in the cytosol_2. 6-Phospho-D-gluconate hydro-lyase(2-dehydro-3-deoxy-6-phospho-D-gluconate-forming)_c2 (EC 4.2.1.12), no gene assigned.
- 2-Keto-3-deoxy-6-phosphogluconate → Pyruvate + Glyceraldehyde3-phosphate in the cytosol_2. 2-dehydro-3-deoxy-D-gluconate-6-phosphate D-glyceraldehyde-3-phosphate-lyase_c2 (EC 4.1.2.-, 4.1.2.14), no gene assigned.
- ATP + D-Ribose → H+ + ADP + ribose-5-phosphate in the cytosol_2. ATP:D-ribose 5-phosphotransferase_c2 (EC 2.7.1.15), no gene assigned.
- ribose-5-phosphate + D-Xylulose5-phosphate → Glyceraldehyde3-phosphate + Sedoheptulose7-phosphate in the cytosol_2. Sedoheptulose-7-phosphate:D-glyceraldehyde-3-phosphate glycolaldehyde transferase_c2 (EC 2.2.1.1), no gene assigned.
- D-fructose-6-phosphate + D-Erythrose4-phosphate → Glyceraldehyde3-phosphate + Sedoheptulose7-phosphate in the cytosol_2. sedoheptulose-7-phosphate:D-glyceraldehyde-3-phosphate glyceronetransferase_c2 (EC 2.2.1.2), no gene assigned.